One subsystem of AGORA2 Lactobacillus paracasei subsp paracasei Lpp230, a genome-scale metabolic model of Lactobacillus paracasei subsp paracasei Lpp230, version 2.01: 34 reactions and 64 genes.
Reactions are grouped by the subsystem they have in other AGORA2 strains.

1. 6-phospho-beta-glucosidase, EC 3.2.1.86
   Water + Salicin 6-phosphate → 2-(Hydroxymethyl)phenol + D-Glucose 6-phosphate  (cytoplasm)
   Genes: WP_016384335.1 or LPP230_RS03020 or LPP230_RS03165 or LPP230_RS05135 or LPP230_RS08875

2. Glucose-6-Phosphate Isomerase, EC 5.3.1.9
   D-Glucose 6-phosphate ⇌ D-Fructose 6-phosphate  (cytoplasm)
   Genes: 1256219.3.1129_27.peg or 1256219.3.899_27.peg or 1256219.3.900_27.peg

3. Phosphofructokinase, EC 2.7.1.11
   ATP + D-Fructose 6-phosphate → ADP + D-Fructose 1,6-bisphosphate + proton  (cytoplasm)
   Genes: 1256219.3.1746_22.peg

4. Fructose-Bisphosphate Aldolase, EC 4.1.2.13
   D-Fructose 1,6-bisphosphate ⇌ Dihydroxyacetone phosphate + Glyceraldehyde 3-phosphate  (cytoplasm)
   Genes: 1256219.3.204_5.peg or 1256219.3.237_5.peg or 1256219.3.400_5.peg or 1256219.3.476_5.peg or 1256219.3.729_5.peg

5. Triose-Phosphate Isomerase, EC 5.3.1.1
   Dihydroxyacetone phosphate ⇌ Glyceraldehyde 3-phosphate  (cytoplasm)
   Genes: 1256219.3.1256_45.peg or 1256219.3.399_45.peg

6. Glyceraldehyde-3-Phosphate Dehydrogenase, EC 1.2.1.12, 1.2.1.59
   Glyceraldehyde 3-phosphate + Nicotinamide adenine dinucleotide + hydrogenphosphate ⇌ 3-Phospho-D-glyceroyl phosphate + proton + Nicotinamide adenine dinucleotide - reduced  (cytoplasm)

7. Diphosphoglyceromutase, EC 5.4.2.4
   3-Phospho-D-glyceroyl phosphate ⇌ 2,3-bisphosphonato-D-glycerate(5-) + proton  (cytoplasm)
   Genes: LPP230_RS06990

8. D-Glyceraldehyde-3-phosphate:NADP+ oxidoreductase(phosphorylating), EC 1.2.1.13, 1.2.1.59
   Glyceraldehyde 3-phosphate + Nicotinamide adenine dinucleotide phosphate + hydrogenphosphate ⇌ 3-Phospho-D-glyceroyl phosphate + proton + Nicotinamide adenine dinucleotide phosphate - reduced  (cytoplasm)
   Genes: 1256219.3.2095_12.peg or 1256219.3.2543_12.peg

9. Phosphoglycerate Kinase, EC 2.7.2.3
   3-Phospho-D-glycerate + ATP ⇌ 3-Phospho-D-glyceroyl phosphate + ADP  (cytoplasm)
   Genes: 1256219.3.1257_30.peg

10. Fructose-Bisphosphatase, EC 3.1.3.11
   D-Fructose 1,6-bisphosphate + Water → D-Fructose 6-phosphate + hydrogenphosphate  (cytoplasm)
   Genes: 1256219.3.2901_9.peg

11. Phosphoglucomutase, EC 5.4.2.2, 5.4.2.5, 5.4.2.8
   D-Glucose 1-phosphate ⇌ D-Glucose 6-phosphate  (cytoplasm)
   Genes: WP_003564230.1 or LPP230_RS07320 or WP_003564296.1

12. Salicin 6 phosphate glucohydrolase, EC 3.2.1.86
   Water + Salicin 6-phosphate → 2-(Hydroxymethyl)phenol + beta-D-glucose 6-phosphate  (cytoplasm)
   Genes: LPP230_RS03020 or WP_016384335.1 or LPP230_RS08875 or LPP230_RS05135 or LPP230_RS03165 or WP_016384335.1 or LPP230_RS03020 or LPP230_RS03165 or LPP230_RS05135 or LPP230_RS08875

13. phosphoglucomutase, EC 5.4.2.2
   beta D-Glucose 1-phosphate ⇌ beta-D-glucose 6-phosphate  (cytoplasm)
   Genes: LPP230_RS07320 or WP_003564296.1 or WP_003564296.1 or LPP230_RS07320

14. Arbutin 6-phosphate glucohydrolase, EC 3.2.1.86
   Arbutin 6-phosphate + Water → D-Glucose 6-phosphate + Hydroquinone  (cytoplasm)
   Genes: LPP230_RS08875 or LPP230_RS03165 or LPP230_RS05135 or LPP230_RS03020 or WP_016384335.1

15. Arbutin 6-phosphate glucohydrolase, EC 3.2.1.86
   Arbutin 6-phosphate + Water → beta-D-glucose 6-phosphate + Hydroquinone  (cytoplasm)
   Genes: LPP230_RS03020 or WP_016384335.1 or LPP230_RS08875 or LPP230_RS05135 or LPP230_RS03165 or WP_016384335.1 or LPP230_RS03020 or LPP230_RS05135 or LPP230_RS03165 or LPP230_RS08875

16. alpha-D-Hexose 1-phosphate 1,6-phosphomutase
   alpha-D-Hexose 1-phosphate ⇌ alpha-D-Hexose 6-phosphate  (cytoplasm)
   Genes: WP_003564296.1 or LPP230_RS07320

17. alcohol dehydrogenase (ethanol), EC 1.1.1.1, 1.1.1.71
   Ethanol + Nicotinamide adenine dinucleotide ⇌ Acetaldehyde + proton + Nicotinamide adenine dinucleotide - reduced  (cytoplasm)
   Genes: LPP230_RS08520 or LPP230_RS0112810 or LPP230_RS10955 or LPP230_RS0112810 or LPP230_RS10955 or LPP230_RS08520

18. Aldehyde Dehydrogenase (Acetaldehyde, NAD), EC 1.2.1.3, 1.2.1.5
   Acetaldehyde + Water + Nicotinamide adenine dinucleotide → Acetate + 2 proton + Nicotinamide adenine dinucleotide - reduced  (cytoplasm)
   Genes: WP_016384806.1

19. Acetyl Coenzyme A Synthetase, EC 6.2.1.1
   Acetate + ATP + Coenzyme A → Acetyl-CoA + AMP + Diphosphate  (cytoplasm)

20. pyruvate dehydrogenase (dihydrolipoamide) reversible, EC 2.3.1.12
   S-Acetyldihydrolipoamide + Coenzyme A ⇌ Acetyl-CoA + dihydrolipoamide  (cytoplasm)
   Genes: LPP230_RS08925

21. pyruvate dehydrogenase (dihydrolipoamide dehydrogenase), EC 1.8.1.4
   dihydrolipoamide + Nicotinamide adenine dinucleotide → proton + lipoamide + Nicotinamide adenine dinucleotide - reduced  (cytoplasm)
   Genes: LPP230_RS11530 or LPP230_RS08930

22. aldehyde dehydrogenase D glyceraldehyde NAD
   D-Glyceraldehyde + Water + Nicotinamide adenine dinucleotide → D-glycerate + 2 proton + Nicotinamide adenine dinucleotide - reduced  (cytoplasm)
   Genes: WP_016384806.1

23. 6-phospho-beta-glucosidase, EC 3.2.1.86
   6-Phospho-beta-D-glucosyl-(1,4)-D-glucose + Water → D-Glucose 6-phosphate + D-glucose  (cytoplasm)
   Genes: LPP230_RS03165 or LPP230_RS05135 or LPP230_RS08875 or WP_016384335.1 or LPP230_RS03020 or LPP230_RS08875 or LPP230_RS05135 or LPP230_RS03165 or LPP230_RS03020 or WP_016384335.1

24. aldose 1-epimerase (glucose), reversible, EC 5.1.3.3
   beta D-glucose ⇌ D-glucose  (cytoplasm)
   Genes: LPP230_RS09230 or LPP230_RS02695 or WP_016384298.1 or WP_003565426.1

25. Hexokinase (D-Glucose:ATP), EC 2.7.1.1, 2.7.1.2
   ATP + D-glucose → ADP + D-Glucose 6-phosphate + proton  (cytoplasm)
   Genes: LPP230_RS11905 or WP_032790689.1

26. Enolase, EC 4.2.1.11
   D-Glycerate 2-phosphate ⇌ Water + Phosphoenolpyruvate  (cytoplasm)
   Genes: 1256219.3.1255_3.peg or 1256219.3.1877_3.peg

27. Pyruvate Kinase, EC 2.7.1.40
   ADP + proton + Phosphoenolpyruvate → ATP + Pyruvate  (cytoplasm)
   Genes: 1256219.3.1745_36.peg

28. L-Lactate Dehydrogenase, EC 1.1.1.27
   L-lactate + Nicotinamide adenine dinucleotide ⇌ proton + Nicotinamide adenine dinucleotide - reduced + Pyruvate  (cytoplasm)
   Genes: WP_003563599.1 or LPP230_RS08935 or LPP230_RS10285 or LPP230_RS04770 or LPP230_RS10000 or WP_003662706.1 or LPP230_RS04770 or WP_003563599.1 or LPP230_RS08935 or LPP230_RS10285 or LPP230_RS10000 or WP_003662706.1

29. Pyruvate,phosphate dikinase., EC 2.7.9.1
   ATP + hydrogenphosphate + Pyruvate → AMP + proton + Phosphoenolpyruvate + Diphosphate  (cytoplasm)
   Genes: WP_016384782.1 or LPP230_RS03805

30. fructose-1-phosphate kinase, EC 2.7.1.56
   ATP + D-Fructose 1-phosphate → ADP + D-Fructose 1,6-bisphosphate + proton  (cytoplasm)
   Genes: ((LPP230_RS02730 or WP_003569169.1) and (WP_003567852.1 or LPP230_RS05015 or LPP230_RS05595 or WP_003565298.1)) or WP_003563710.1 or LPP230_RS04965

31. glucose-1-phosphate adenylyltransferase, EC 2.7.7.27
   ATP + D-Glucose 1-phosphate + proton → ADP alpha-D-glucoside(2-) + Diphosphate  (cytoplasm)
   Genes: LPP230_RS03245 and (LPP230_RS03240 or WP_003659327.1)

32. ATPD-glucose 6-phosphotransferase, EC 2.7.1.1
   ATP + beta D-glucose → ADP + beta-D-glucose 6-phosphate + proton  (cytoplasm)
   Genes: WP_032790689.1 or LPP230_RS11905

33. Phosphofructokinase, EC 2.7.1.11
   ATP + D-Tagatose 6-phosphate → ADP + proton + D-Tagatose 1,6-biphosphate  (cytoplasm)
   Genes: ((WP_003567852.1 or LPP230_RS05015 or LPP230_RS05595 or WP_003565298.1) and (LPP230_RS02730 or WP_003569169.1)) or LPP230_RS12105 or WP_003567732.1 or WP_003563710.1 or LPP230_RS04965

34. Phosphoglycerate Mutase, EC 5.4.2.1, 5.4.2.11, 5.4.2.12
   D-Glycerate 2-phosphate ⇌ 3-Phospho-D-glycerate  (cytoplasm)
   Genes: 1256219.3.1412_33.peg or 1256219.3.2121_33.peg or 1256219.3.330_33.peg

Subsystem: Glycolysis/gluconeogenesis